699035.5 (emmamglass/PATHGENN): Lysine biosynthesis
Organism: Clostridioides difficile M120
12 reactions and 34 genes.
The model file names no subsystems; reactions are grouped by the subsystem or pathway that their identifiers have in BiGG, VMH, KEGG or MetaCyc, so a group may be only a fragment of its pathway.
Identifiers like roc:HF520_02675 are KEGG genes, often of other species, which seem to stand in for this genome's matching genes.

1. 2-Aminoadipic Aminotransferase, EC 2.6.1.39
   L-2-Aminoadipate + 2-Oxoglutarate <=> 2-Oxoadipate + L-Glutamate  (cytosol)
   Genes: roc:HF520_02675 or dai:Desaci_2415 or cdf:CD630_36640 or cck:Ccar_08480 or cck:Ccar_07470 or bge:BC1002_0841 or dgi:Desgi_0526 or aoe:Clos_1183 or cdrk:B9W14_12950 or mas:Mahau_2250 or pdc:CDIF630_02666

2. N-Succinyl-L-2,6-Diaminoheptanedioate:2-Oxoglutarate Amino-Transferase, EC 2.6.1.17
   2-Oxoglutarate + N-Succinyl-L-2,6-diaminopimelate <=> N-Succinyl-L-2-amino-6-oxopimelate + L-Glutamate  (cytosol)
   Genes: cdc:CD196_1901

3. Succinyl-Coa:2,3,4,5-Tetrahydropyridine-2,6-Dicarboxylate N-Succinyltransferase, EC 2.3.1.117
   tetrahydrodipicolinate + H2O + Succinyl-CoA <=> N-Succinyl-L-2-amino-6-oxopimelate + CoA  (cytosol)
   Genes: cdf:CD630_32270

4. N-Succinyl-LL-2,6-diaminoheptanedioate amidohydrolase, EC 3.5.1.18
   N-Succinyl-L-2,6-diaminopimelate + H2O <=> Succinate + LL-2,6-Diaminopimelate  (cytosol)
   Genes: cdc:CD196_1852 or tli:Tlie_0019 or puf:UFO1_1051 or rul:UC8_11290 or jeh:EJN90_09380 or cdf:CD630_02910 or pdc:CDIF630_00257 or pub:SAR11_0462 or lacy:A4V08_35160

5. N6-Acetyl-LL-2,6-diaminoheptanedioate amidohydrolase, EC 3.5.1.47
   N-acetyl-LL-2,6-diaminopimelate + H2O <=> LL-2,6-Diaminopimelate + Acetate  (cytosol)
   Genes: cdf:CD630_32210

6. DAPE, EC 5.1.1.7
   LL-2,6-Diaminopimelate <=> meso-2,6-Diaminopimelate  (cytosol)
   Genes: cdf:CD630_25900

7. Udp-N-Acetylmuramoyl-L-Alanyl-D-Glutamate:(L)-Meso-2,6-Diaminoheptanedioate Gamma-Ligase (Adp-Forming), EC 6.3.2.13
   meso-2,6-Diaminopimelate + UDP-N-acetylmuramoyl-L-alanyl-D-glutamate + ATP => UDP-N-acetylmuramoyl-L-alanyl-D-gamma-glutamyl-meso-2-6-diaminopimelate + ADP + Phosphate + H+  (cytosol)
   Genes: cdc:CD196_2505

8. UDP-N-acetylmuramoyl-L-alanyl-D-glutamyl-meso-2,6-diaminopimeloyl-D-alanyl-D-alanine synthetase, EC 6.3.2.10, 6.3.2.15
   ATP + Ala-Ala + UDP-N-acetylmuramoyl-L-alanyl-D-gamma-glutamyl-meso-2-6-diaminopimelate <=> UDP-N-acetylmuramoyl-L-alanyl-D-glutamyl-6-carboxy-L-lysyl-D-alanyl- D-alanine + ADP + Phosphate + H+  (cytosol)
   Genes: dsf:UWK_01734 or halk:CUU95_12670 or cdf:CD630_26550 or thu:AC731_011185

9. DAP-decarboxylase, EC 4.1.1.20
   H+ + meso-2,6-Diaminopimelate => L-Lysine + CO2  (cytosol)
   Genes: cdc:CD196_1917 or caer:CSV91_01285

10. Homocitrate Synthase, EC 2.3.3.14, 4.1.3.21
   H2O + Acetyl-CoA + 2-Oxoglutarate => Homocitrate + CoA + H+  (cytosol)
   Genes: cdf:CD630_08320

11. (S)-2,3,4,5-tetrahydropyridine-2,6-dicarboxylate:NAD(P)+ oxidoreductase, EC 1.3.1.26
   NAD + tetrahydrodipicolinate <=> Dihydrodipicolinate + NADH + H+  (cytosol)
   Genes: cdf:CD630_32290 or cdf:CD630_32260

12. (S)-2,3,4,5-tetrahydropyridine-2,6-dicarboxylate:NAD(P)+ oxidoreductase, EC 1.3.1.26
   NADP + tetrahydrodipicolinate <=> NADPH + H+ + Dihydrodipicolinate  (cytosol)
   Genes: cdf:CD630_32290 or cdf:CD630_32260

Genes: roc:HF520_02675, dai:Desaci_2415, cdf:CD630_36640, cck:Ccar_08480, cck:Ccar_07470, bge:BC1002_0841, dgi:Desgi_0526, aoe:Clos_1183, cdrk:B9W14_12950, mas:Mahau_2250, pdc:CDIF630_02666, cdc:CD196_2505, cdc:CD196_1852, tli:Tlie_0019, puf:UFO1_1051, rul:UC8_11290, jeh:EJN90_09380, cdf:CD630_02910, pdc:CDIF630_00257, pub:SAR11_0462, lacy:A4V08_35160, dsf:UWK_01734, halk:CUU95_12670, cdf:CD630_26550, thu:AC731_011185, cdc:CD196_1901, cdf:CD630_08320, cdc:CD196_1917, caer:CSV91_01285, cdf:CD630_32210, cdf:CD630_32270, cdf:CD630_32290, cdf:CD630_32260, cdf:CD630_25900